CHONDROITIN SYNTHESIS in an organism or community that the file does not name
Subsystem of reduced_model_S29 (LewisLabUCSD/iCHO3K), a genome-scale metabolic model of an organism or community that the file does not name. It holds 44 reactions and 40 genes.

reaction | equation | compartment | EC | gene rule | PMID
GALTg: UDP-D-galactose:D-xylose galactosyltransferase, Golgi apparatus | udpgalactose + xyl-l-ser (protein) -> H+ + udp c9h11n2o12p2 + gal-xyl-l-ser (protein) | Golgi apparatus | - | B4galt7 | -
GALT2g: UDP-D-galactose:galactosylxylose galactosyltransferase, Golgi apparatus | udpgalactose + gal-xyl-l-ser (protein) -> H+ + udp c9h11n2o12p2 + (gal)2-xyl-l-ser (protein) | Golgi apparatus | 2.4.1.134 | B3galt6 | -
GLCATg: UDP-D-glucuronate:galactosylgalactosylxylose glucuronosyltransferase, Golgi apparatus | udp-d-glucuronate + (gal)2-xyl-l-ser (protein) -> H+ + udp c9h11n2o12p2 + chondroitin sulfate/heparan sulfate linkage region (glca-(gal)2-xyl-l-ser (protein)) | Golgi apparatus | - | B3gat1 or B3gat3 or B3gat2 | -
GALNACT1g: UDPGal-chondroitin acetylgalactosaminyltransferase I, Golgi | udp-n-acetyl-d-galactosamine + chondroitin sulfate/heparan sulfate linkage region (glca-(gal)2-xyl-l-ser (protein)) -> H+ + udp c9h11n2o12p2 + chondroitin sulfate precursor (galnac-glca-(gal)2-xyl-l-ser (protein)) | Golgi apparatus | - | Csgalnact1 or Csgalnact2 | -
S4T1g: chondroitin 4-sulfotransferase, Golgi apparatus | 2 3'-phosphoadenosine 5'-phosphosulfate; (2r,3s,4r,5r)-5-(6-amino-9h-purin-9-yl)-4-hydroxy-2-({[(sulfonatooxy)phosphinato]oxy}methyl)oxolan-3-yl phosphate + chondroitin sulfate precursor (galnac-glca-(gal)2-xyl-l-ser (protein)) -> 2 H+ + 2 adenosine 3',5'-bismonophosphate + chondroitin sulfate a (galnac4s-glca), b (idoa2s-galnac4s), and e (galnac4,6dis-glca), precursor 1 | Golgi apparatus | - | Chst12 or Chst14 or Chst13 or Chst11 | -
GLCAT2g: chondroitin glucuronyltransferase II, Golgi apparatus | udp-d-glucuronate + chondroitin sulfate a (galnac4s-glca), b (idoa2s-galnac4s), and e (galnac4,6dis-glca), precursor 1 -> H+ + udp c9h11n2o12p2 + chondroitin sulfate a (galnac4s-glca) and b (idoa2s-galnac4s), precursor 2 | Golgi apparatus | - | (Chsy1 and Chpf) or (Chsy3 and Chpf) or (Chsy1 and Chpf2) or (Chsy3 and Chpf2) | -
GALNACT2g: uridine diphosphoacetylgalactosamine-chondroitin acetylgalactosaminyltransferase II, Golgi | udp-n-acetyl-d-glucosamine + chondroitin sulfate a (galnac4s-glca) and b (idoa2s-galnac4s), precursor 2 -> H+ + udp c9h11n2o12p2 + chondroitin sulfate a (galnac4s-glca) and b (idoa2s-galnac4s), precursor 3 | Golgi apparatus | - | (Chsy1 and Chpf) or (Chsy3 and Chpf) or Csgalnact2 or Csgalnact1 | -
GLCAE1g: chondroitin-glucuronate 5-epimerase | chondroitin sulfate a (galnac4s-glca) and b (idoa2s-galnac4s), precursor 3 -> chondroitin sulfate b (idoa2s-galnac4s), precursor 4 | Golgi apparatus | - | Dse | -
S4T6g: chondroitin 4-sulfotransferase, Golgi apparatus | 3'-phosphoadenosine 5'-phosphosulfate; (2r,3s,4r,5r)-5-(6-amino-9h-purin-9-yl)-4-hydroxy-2-({[(sulfonatooxy)phosphinato]oxy}methyl)oxolan-3-yl phosphate + chondroitin sulfate b (idoa2s-galnac4s), precursor 4 -> H+ + adenosine 3',5'-bismonophosphate + chondroitin sulfate b (idoa2s-galnac4s), precursor 5 | Golgi apparatus | - | Chst12 or Chst14 or Chst13 or Chst11 | -
S2T3g: uronyl 2-sulfotransferase, Golgi | 3'-phosphoadenosine 5'-phosphosulfate; (2r,3s,4r,5r)-5-(6-amino-9h-purin-9-yl)-4-hydroxy-2-({[(sulfonatooxy)phosphinato]oxy}methyl)oxolan-3-yl phosphate + chondroitin sulfate b (idoa2s-galnac4s), precursor 5 -> H+ + adenosine 3',5'-bismonophosphate + chondroitin sulfate b / dermatan sulfate (idoa2s-galnac4s) proteoglycan | Golgi apparatus | - | Ust | -
S4T2g: chondroitin 4-sulfotransferase, Golgi apparatus | 3'-phosphoadenosine 5'-phosphosulfate; (2r,3s,4r,5r)-5-(6-amino-9h-purin-9-yl)-4-hydroxy-2-({[(sulfonatooxy)phosphinato]oxy}methyl)oxolan-3-yl phosphate + chondroitin sulfate a (galnac4s-glca) and b (idoa2s-galnac4s), precursor 3 -> H+ + adenosine 3',5'-bismonophosphate + chondroitin sulfate a (galnac4s-glca) proteoglycan | Golgi apparatus | - | Chst12 or Chst14 or Chst13 or Chst11 | -
S6T22g: chondroitin 6-sulfotransferase, Golgi apparatus | 2 3'-phosphoadenosine 5'-phosphosulfate; (2r,3s,4r,5r)-5-(6-amino-9h-purin-9-yl)-4-hydroxy-2-({[(sulfonatooxy)phosphinato]oxy}methyl)oxolan-3-yl phosphate + chondroitin sulfate a (galnac4s-glca), b (idoa2s-galnac4s), and e (galnac4,6dis-glca), precursor 1 -> 2 H+ + 2 adenosine 3',5'-bismonophosphate + chondroitin sulfate e (galnac4,6dis-glca), precursor 2 | Golgi apparatus | - | Chst7 | -
GLCAT5g: chondroitin glucuronyltransferase II, Golgi apparatus | udp-d-glucuronate + chondroitin sulfate e (galnac4,6dis-glca), precursor 2 -> H+ + udp c9h11n2o12p2 + chondroitin sulfate e (galnac4,6dis-glca), precursor 3 | Golgi apparatus | - | (Chsy1 and Chpf) or (Chsy3 and Chpf) or (Chsy1 and Chpf2) or (Chsy3 and Chpf2) | -
GALNACT5g: uridine diphosphoacetylgalactosamine-chondroitin acetylgalactosaminyltransferase II, Golgi | udp-n-acetyl-d-glucosamine + chondroitin sulfate e (galnac4,6dis-glca), precursor 3 -> H+ + udp c9h11n2o12p2 + chondroitin sulfate e (galnac4,6dis-glca), precursor 4 | Golgi apparatus | - | (Chsy1 and Chpf) or (Chsy3 and Chpf) or Csgalnact2 or Csgalnact1 | -
S4T3g: chondroitin 4-sulfotransferase, Golgi apparatus | 3'-phosphoadenosine 5'-phosphosulfate; (2r,3s,4r,5r)-5-(6-amino-9h-purin-9-yl)-4-hydroxy-2-({[(sulfonatooxy)phosphinato]oxy}methyl)oxolan-3-yl phosphate + chondroitin sulfate e (galnac4,6dis-glca), precursor 4 -> H+ + adenosine 3',5'-bismonophosphate + chondroitin sulfate e (galnac4,6dis-glca), precursor 5a | Golgi apparatus | - | Chst12 or Chst14 or Chst13 or Chst11 | -
S6T23g: chondroitin 6-sulfotransferase, Golgi apparatus | 3'-phosphoadenosine 5'-phosphosulfate; (2r,3s,4r,5r)-5-(6-amino-9h-purin-9-yl)-4-hydroxy-2-({[(sulfonatooxy)phosphinato]oxy}methyl)oxolan-3-yl phosphate + chondroitin sulfate e (galnac4,6dis-glca), precursor 5a -> H+ + adenosine 3',5'-bismonophosphate + chondroitin sulfate e (galnac4,6dis-glca) proteoglycan | Golgi apparatus | - | Chst7 | -
S6T24g: chondroitin 6-sulfotransferase, Golgi apparatus | 3'-phosphoadenosine 5'-phosphosulfate; (2r,3s,4r,5r)-5-(6-amino-9h-purin-9-yl)-4-hydroxy-2-({[(sulfonatooxy)phosphinato]oxy}methyl)oxolan-3-yl phosphate + chondroitin sulfate e (galnac4,6dis-glca), precursor 4 -> H+ + adenosine 3',5'-bismonophosphate + chondroitin sulfate e (galnac4,6dis-glca), precursor 5b | Golgi apparatus | - | Hs6st3 or Hs6st1 or Hs6st2 | -
S4T5g: chondroitin 4-sulfotransferase, Golgi apparatus | 3'-phosphoadenosine 5'-phosphosulfate; (2r,3s,4r,5r)-5-(6-amino-9h-purin-9-yl)-4-hydroxy-2-({[(sulfonatooxy)phosphinato]oxy}methyl)oxolan-3-yl phosphate + chondroitin sulfate e (galnac4,6dis-glca), precursor 5b -> H+ + adenosine 3',5'-bismonophosphate + chondroitin sulfate e (galnac4,6dis-glca) proteoglycan | Golgi apparatus | - | - | -
S6T19g: chondroitin 6-sulfotransferase, Golgi apparatus | 2 3'-phosphoadenosine 5'-phosphosulfate; (2r,3s,4r,5r)-5-(6-amino-9h-purin-9-yl)-4-hydroxy-2-({[(sulfonatooxy)phosphinato]oxy}methyl)oxolan-3-yl phosphate + chondroitin sulfate precursor (galnac-glca-(gal)2-xyl-l-ser (protein)) -> 2 H+ + 2 adenosine 3',5'-bismonophosphate + chondroitin sulfate c (galnac6s-glca) and d (glcnac6s-glca2s), precursor 1 | Golgi apparatus | - | Hs6st3 or Hs6st1 or Hs6st2 | -
GLCAT3g: chondroitin glucuronyltransferase II, Golgi apparatus | udp-d-glucuronate + chondroitin sulfate c (galnac6s-glca) and d (glcnac6s-glca2s), precursor 1 -> H+ + udp c9h11n2o12p2 + chondroitin sulfate c (galnac6s-glca), precursor 2 | Golgi apparatus | - | (Chsy1 and Chpf) or (Chsy3 and Chpf) or (Chsy1 and Chpf2) or (Chsy3 and Chpf2) | -
GALNACT3g: uridine diphosphoacetylgalactosamine-chondroitin acetylgalactosaminyltransferase II, Golgi | udp-n-acetyl-d-glucosamine + chondroitin sulfate c (galnac6s-glca), precursor 2 -> H+ + udp c9h11n2o12p2 + chondroitin sulfate c (galnac6s-glca), precursor 3 | Golgi apparatus | - | (Chsy1 and Chpf) or (Chsy3 and Chpf) or Csgalnact2 or Csgalnact1 | -
S6T20g: chondroitin 6-sulfotransferase, Golgi apparatus | 3'-phosphoadenosine 5'-phosphosulfate; (2r,3s,4r,5r)-5-(6-amino-9h-purin-9-yl)-4-hydroxy-2-({[(sulfonatooxy)phosphinato]oxy}methyl)oxolan-3-yl phosphate + chondroitin sulfate c (galnac6s-glca), precursor 3 -> H+ + adenosine 3',5'-bismonophosphate + chondroitin sulfate c (galnac6s-glca) proteoglycan | Golgi apparatus | - | Hs6st3 or Hs6st1 or Hs6st2 | -
S2T1g: chondroitin 2-sulfotransferase, Golgi | 3'-phosphoadenosine 5'-phosphosulfate; (2r,3s,4r,5r)-5-(6-amino-9h-purin-9-yl)-4-hydroxy-2-({[(sulfonatooxy)phosphinato]oxy}methyl)oxolan-3-yl phosphate + chondroitin sulfate c (galnac6s-glca) and d (glcnac6s-glca2s), precursor 1 -> H+ + adenosine 3',5'-bismonophosphate + chondroitin sulfate d (glcnac6s-glca2s) precursor 2 | Golgi apparatus | - | Ust | -
GLCAT4g: chondroitin glucuronyltransferase II, Golgi apparatus | udp-d-glucuronate + chondroitin sulfate d (glcnac6s-glca2s) precursor 2 -> H+ + udp c9h11n2o12p2 + chondroitin sulfate d (glcnac6s-glca2s), precursor 3 | Golgi apparatus | - | (Chsy1 and Chpf) or (Chsy3 and Chpf) or (Chsy1 and Chpf2) or (Chsy3 and Chpf2) | -
GALNACT4g: uridine diphosphoacetylgalactosamine-chondroitin acetylgalactosaminyltransferase II, Golgi | udp-n-acetyl-d-glucosamine + chondroitin sulfate d (glcnac6s-glca2s), precursor 3 -> H+ + udp c9h11n2o12p2 + chondroitin sulfate d (glcnac6s-glca2s), precursor 4 | Golgi apparatus | - | (Chsy1 and Chpf) or (Chsy3 and Chpf) or Csgalnact2 or Csgalnact1 | -
S6T21g: chondroitin 6-sulfotransferase, Golgi apparatus | 3'-phosphoadenosine 5'-phosphosulfate; (2r,3s,4r,5r)-5-(6-amino-9h-purin-9-yl)-4-hydroxy-2-({[(sulfonatooxy)phosphinato]oxy}methyl)oxolan-3-yl phosphate + chondroitin sulfate d (glcnac6s-glca2s), precursor 4 -> H+ + adenosine 3',5'-bismonophosphate + chondroitin sulfate d (glcnac6s-glca2s), precursor 5 | Golgi apparatus | - | Hs6st3 or Hs6st1 or Hs6st2 | -
S2T2g: chondroitin 2-sulfotransferase, Golgi | 3'-phosphoadenosine 5'-phosphosulfate; (2r,3s,4r,5r)-5-(6-amino-9h-purin-9-yl)-4-hydroxy-2-({[(sulfonatooxy)phosphinato]oxy}methyl)oxolan-3-yl phosphate + chondroitin sulfate d (glcnac6s-glca2s), precursor 5 -> H+ + adenosine 3',5'-bismonophosphate + chondroitin sulfate d (glcnac6s-glca2s) proteoglycan | Golgi apparatus | - | Ust | -
GLCNACT1g_cho: alpha-N-acetylglucosaminyltransferase I, Golgi apparatus | udp-n-acetyl-d-glucosamine + chondroitin sulfate/heparan sulfate linkage region (glca-(gal)2-xyl-l-ser (protein)) -> H+ + udp c9h11n2o12p2 + heparan sulfate, precursor 1 | Golgi apparatus | - | Extl3 or Extl2 | -
GLCAT6g: heparan glucuronyltransferase II | udp-d-glucuronate + heparan sulfate, precursor 1 -> H+ + udp c9h11n2o12p2 + heparan sulfate, precursor 2 | Golgi apparatus | - | Ext1 and Ext2 | -
GLCNACT2g: Alpha-N-acetylglucosaminyltransferase II | udp-n-acetyl-d-glucosamine + heparan sulfate, precursor 2 -> H+ + udp c9h11n2o12p2 + heparan sulfate, precursor 3 | Golgi apparatus | - | (Extl3 or Extl1 or Ext1) and Ext2 | -
GLCAT7g: heparan glucuronyltransferase II | udp-d-glucuronate + heparan sulfate, precursor 3 -> H+ + udp c9h11n2o12p2 + heparan sulfate, precursor 4 | Golgi apparatus | - | Ext1 and Ext2 | -
GLCNACT3g: alpha-N-acetylglucosaminyltransferase II | udp-n-acetyl-d-glucosamine + heparan sulfate, precursor 4 -> H+ + udp c9h11n2o12p2 + heparan sulfate, precursor 5 | Golgi apparatus | - | (Extl3 or Extl1 or Ext1) and Ext2 | -
GLCAT8g: heparan glucuronyltransferase II | udp-d-glucuronate + heparan sulfate, precursor 5 -> H+ + udp c9h11n2o12p2 + heparan sulfate, precursor 6 | Golgi apparatus | - | Ext1 and Ext2 | -
GLCNACT4g: alpha-N-acetylglucosaminyltransferase II | udp-n-acetyl-d-glucosamine + heparan sulfate, precursor 6 -> H+ + udp c9h11n2o12p2 + heparan sulfate, precursor 7 | Golgi apparatus | - | (Extl3 or Extl1 or Ext1) and Ext2 | -
GLCAT9g: heparan glucuronyltransferase II | udp-d-glucuronate + heparan sulfate, precursor 7 -> H+ + udp c9h11n2o12p2 + heparan sulfate, precursor 8 | Golgi apparatus | - | Ext1 and Ext2 | -
GLCNACT5g: alpha-N-acetylglucosaminyltransferase II | udp-n-acetyl-d-glucosamine + heparan sulfate, precursor 8 -> H+ + udp c9h11n2o12p2 + heparan sulfate, precursor 9 | Golgi apparatus | - | (Extl3 or Extl1 or Ext1) and Ext2 | -
GLCNACDASg: GlcNAc N-deacetylase / N-sulfotransferase | 4 h2o + 4 3'-phosphoadenosine 5'-phosphosulfate; (2r,3s,4r,5r)-5-(6-amino-9h-purin-9-yl)-4-hydroxy-2-({[(sulfonatooxy)phosphinato]oxy}methyl)oxolan-3-yl phosphate + heparan sulfate, precursor 9 -> 4 H+ + 4 adenosine 3',5'-bismonophosphate + 4 acetate + heparan sulfate, precursor 10 | Golgi apparatus | - | LOC100758983 or LOC100762108 or Ndst1 or Ndst2 | -
GLCAE2g: heparosan-N-sulfate-glucuronate 5-epimerase | heparan sulfate, precursor 10 -> heparan sulfate, precursor 11 | Golgi apparatus | - | Glce | -
S2T4g: uronyl 2-sulfotransferase, Golgi | 2 3'-phosphoadenosine 5'-phosphosulfate; (2r,3s,4r,5r)-5-(6-amino-9h-purin-9-yl)-4-hydroxy-2-({[(sulfonatooxy)phosphinato]oxy}methyl)oxolan-3-yl phosphate + heparan sulfate, precursor 11 -> 2 H+ + 2 adenosine 3',5'-bismonophosphate + heparan sulfate, precursor 12 | Golgi apparatus | - | LOC100760748 | -
S6T25g: heparan sulfate 6-sulfotransferase, Golgi apparatus | 3 3'-phosphoadenosine 5'-phosphosulfate; (2r,3s,4r,5r)-5-(6-amino-9h-purin-9-yl)-4-hydroxy-2-({[(sulfonatooxy)phosphinato]oxy}methyl)oxolan-3-yl phosphate + heparan sulfate, precursor 12 -> 3 H+ + 3 adenosine 3',5'-bismonophosphate + heparan sulfate, precursor 13 | Golgi apparatus | - | Hs6st3 or Hs6st1 or Hs6st2 | -
S3T1g: heparin-glucosamine 3-O-sulfotransferase | 3'-phosphoadenosine 5'-phosphosulfate; (2r,3s,4r,5r)-5-(6-amino-9h-purin-9-yl)-4-hydroxy-2-({[(sulfonatooxy)phosphinato]oxy}methyl)oxolan-3-yl phosphate + heparan sulfate, precursor 13 -> H+ + adenosine 3',5'-bismonophosphate + heparan sulfate, precursor 14 | Golgi apparatus | - | Hs3st1 or Hs3st2 or LOC100770573 or Hs3st5 or Hs3st6 | -
S3T2g: heparin-glucosamine 3-O-sulfotransferase | 3'-phosphoadenosine 5'-phosphosulfate; (2r,3s,4r,5r)-5-(6-amino-9h-purin-9-yl)-4-hydroxy-2-({[(sulfonatooxy)phosphinato]oxy}methyl)oxolan-3-yl phosphate + heparan sulfate, precursor 14 -> H+ + adenosine 3',5'-bismonophosphate + heparan sulfate, precursor 15 | Golgi apparatus | - | Hs3st1 or Hs3st2 or LOC100770573 or Hs3st5 or Hs3st6 | -
S3T3g: heparin-glucosamine 3-O-sulfotransferase | 3'-phosphoadenosine 5'-phosphosulfate; (2r,3s,4r,5r)-5-(6-amino-9h-purin-9-yl)-4-hydroxy-2-({[(sulfonatooxy)phosphinato]oxy}methyl)oxolan-3-yl phosphate + heparan sulfate, precursor 15 -> H+ + adenosine 3',5'-bismonophosphate + heparan sulfate proteoglycan | Golgi apparatus | - | Hs3st1 or Hs3st2 or LOC100770573 or Hs3st5 or Hs3st6 | -
XYLTer: UDP-xylose:protein xylosyltransferase, endoplasmic reticulum | udp-d-xylose + protein-linked serine residue (glycosaminoglycan attachment site) -> H+ + udp c9h11n2o12p2 + xyl-l-ser (protein) | endoplasmic reticulum | - | Xylt1 or Xylt2 or LOC107980432 | -